One subsystem of acAcidi_SEED_model (celawson87/reverseEcology), a genome-scale metabolic model of an organism or community that the file does not name: 8 reactions and 16 genes.
The model file names no subsystems; reactions are grouped by the subsystem or pathway that their identifiers have in BiGG, VMH, KEGG or MetaCyc, so a group may be only a fragment of its pathway.

1. Acetyl-CoA:D-glucosamine-1-phosphate N-acetyltransferase, EC 2.3.1.4
   D-Glucosamine1-phosphate + Acetyl-CoA → H+ + N-Acetyl-D-glucosamine1-phosphate + CoA  (cytosol_0)
   Genes: kb|g.261674.CDS.191 and kb|g.261674.CDS.191

2. UTP:N-acetyl-alpha-D-glucosamine-1-phosphate uridylyltransferase, EC 2.7.7.23
   N-Acetyl-D-glucosamine1-phosphate + UTP ⇌ PPi + UDP-N-acetylglucosamine  (cytosol_0)
   Genes: kb|g.261674.CDS.191 and kb|g.261674.CDS.191

3. Phosphoenolpyruvate:UDP-N-acetyl-D-glucosamine, EC 2.5.1.7
   Phosphoenolpyruvate + UDP-N-acetylglucosamine ⇌ UDP-N-acetylglucosamine enolpyruvate + H+ + Phosphate  (cytosol_0)
   Genes: kb|g.261674.CDS.2483

4. UDP-N-acetylmuramate:NADP+ oxidoreductase, EC 1.1.1.158
   UDP-MurNAc + NADP ⇌ UDP-N-acetylglucosamine enolpyruvate + H+ + NADPH  (cytosol_0)
   Genes: kb|g.261674.CDS.2594 or kb|g.261674.CDS.1941 or kb|g.261674.CDS.2162 or kb|g.261674.CDS.1612

5. UDP-N-acetyl-D-glucosamine 4-epimerase, EC 5.1.3.7
   UDP-N-acetylglucosamine ⇌ UDP-N-acetyl-D-galactosamine  (cytosol_0)
   Genes: kb|g.261674.CDS.2677 or kb|g.261674.CDS.110 or kb|g.261674.CDS.2496 or kb|g.261674.CDS.1293 or kb|g.261674.CDS.718 or kb|g.261674.CDS.66

6. N-Acetylneuraminate pyruvate-lyase (pyruvate-phosphorylating), EC 2.5.1.56
   H2O + N-Acetyl-D-mannosamine + Phosphoenolpyruvate → H+ + Phosphate + Neu5Ac  (cytosol_0)
   Genes: kb|g.261674.CDS.2064

7. D-Glucosamine 1-phosphate 1,6-phosphomutase, EC 5.4.2.2
   D-Glucosamine1-phosphate ⇌ D-Glucosamine phosphate  (cytosol_0)
   Genes: kb|g.261674.CDS.663 or kb|g.261674.CDS.201

8. N-Acetyl-D-glucosamine-6-phosphate amidohydrolase, EC 3.5.1.25
   H2O + N-Acetyl-D-glucosamine 6-phosphate ⇌ Acetate + D-Glucosamine phosphate  (cytosol_0)
   Genes: kb|g.261674.CDS.2745

Genes: kb|g.261674.CDS.191, kb|g.261674.CDS.2483, kb|g.261674.CDS.2064, kb|g.261674.CDS.2677, kb|g.261674.CDS.110, kb|g.261674.CDS.2496, kb|g.261674.CDS.1293, kb|g.261674.CDS.718, kb|g.261674.CDS.66, kb|g.261674.CDS.663, kb|g.261674.CDS.201, kb|g.261674.CDS.2745, kb|g.261674.CDS.2594, kb|g.261674.CDS.1941, kb|g.261674.CDS.2162, kb|g.261674.CDS.1612

Subsystem: Amino sugar and nucleotide sugar metabolism